Cardiolipin Biosynthesis CL(18:1(9Z)/14:0/22:5(7Z,10Z,13Z,16Z,19Z)/18:1(9Z)) (SMP0651896)

Organism: Rattus norvegicus
Category: Metabolite Pathway / Metabolic
Propagated by homology from SMP021

Description:
Cardiolipin (CL) is an important component of the inner mitochondrial membrane where it constitutes about 20% of the total lipid composition. It is essential for the optimal function of numerous enzymes that are involved in mitochondrial energy metabolism (Wikipedia). Cardiolipin biosynthesis occurs mainly in the mitochondria, but there also exists an alternative synthesis route for CDP-diacylglycerol that takes place in the endoplasmic reticulum. This second route may supplement this pathway. All membrane-localized enzymes are coloured dark green in the image. First, dihydroxyacetone phosphate (or glycerone phosphate) from glycolysis is used by the cytosolic enzyme glycerol-3-phosphate dehydrogenase [NAD(+)] to synthesize sn-glycerol 3-phosphate. Second, the mitochondrial outer membrane enzyme glycerol-3-phosphate acyltransferase esterifies an acyl-group to the sn-1 position of sn-glycerol 3-phosphate to form 1-acyl-sn-glycerol 3-phosphate (lysophosphatidic acid or LPA). Third, the enzyme 1-acyl-sn-glycerol-3-phosphate acyltransferase converts LPA into phosphatidic acid (PA or 1,2-diacyl-sn-glycerol 3-phosphate) by esterifying an acyl-group to the sn-2 position of the glycerol backbone. PA is then transferred to the inner mitochondrial membrane to continue cardiolipin synthesis. Fourth, magnesium-dependent phosphatidate cytidylyltransferase catalyzes the conversion of PA into CDP-diacylglycerol. Fifth, CDP-diacylglycerol--glycerol-3-phosphate 3-phosphatidyltransferase synthesizes phosphatidylglycerophosphate (PGP). Sixth, phosphatidylglycerophosphatase and protein-tyrosine phosphatase dephosphorylates PGP to form phosphatidylglycerol (PG). Last, cardiolipin synthase catalyzes the synthesis of cardiolipin by transferring a phosphatidyl group from a second CDP-diacylglycerol to PG. It requires a divalent metal cation cofactor.

References:
PMID 15057822, PMID 22673903, PMID 15489334, PMID 15632090